Putative Transporters in Escherichia coli O157 H7 str Sakai Sakai substr RIMD 0509952
Subsystem of EMBL GEMs Escherichia coli O157 H7 str Sakai Sakai substr RIMD 0509952, a genome-scale metabolic model of Escherichia coli O157 H7 str Sakai Sakai substr RIMD 0509952. It holds 7 reactions and 6 genes.
The model file names no subsystems; reactions are grouped by the subsystem or pathway that their identifiers have in BiGG, VMH, KEGG or MetaCyc, so a group may be only a fragment of its pathway.

reaction | equation | compartment | EC | gene rule | PMID
Cyanate transport via proton symport | Cyanate [extracellular space] + H+ [extracellular space] → Cyanate [cytosol] + H+ [cytosol] | several | - | NP_308421.1 | -
D-galactarte transport via proton symport, reversible | D-Galactarate [extracellular space] + H+ [extracellular space] ⇌ D-Galactarate [cytosol] + H+ [cytosol] | several | - | NP_312032.1 | -
D-glucarate transport via proton symport, reversible | D-Glucarate [extracellular space] + H+ [extracellular space] ⇌ D-Glucarate [cytosol] + H+ [cytosol] | several | - | NP_311676.1 or NP_312032.1 | -
4-aminobutyrate/glutamate antiport | 4-Aminobutanoate [cytosol] + L-Glutamate [extracellular space] ⇌ L-Glutamate [cytosol] + 4-Aminobutanoate [extracellular space] | several | - | NP_310124.1 | -
3-hydroxycinnamic acid transport via proton symport, reversible | 3-hydroxycinnamic acid [extracellular space] + H+ [extracellular space] ⇌ 3-hydroxycinnamic acid [cytosol] + H+ [cytosol] | several | - | NP_308435.2 | -
3-(3-hydroxyphenyl)propionate transport via proton symport, reversible | 3-(3-hydroxy-phenyl)propionate [extracellular space] + H+ [extracellular space] ⇌ 3-(3-hydroxy-phenyl)propionate [cytosol] + H+ [cytosol] | several | - | NP_308435.2 | -
3-phenylpropionate transport via proton symport, reversible | H+ [extracellular space] + Phenylpropanoate [extracellular space] ⇌ H+ [cytosol] + Phenylpropanoate [cytosol] | several | - | NP_311429.1 | -

Genes: NP_308421.1, NP_312032.1, NP_311676.1, NP_310124.1, NP_308435.2, NP_311429.1